One subsystem of filtered-Reactions.tbl (DriesClose/Validation-PaRMMoSaHN), a genome-scale metabolic model of an organism or community that the file does not name: 12 reactions and 3 genes.

1. L-Tryptophan:2-oxoglutarate aminotransferase, EC 2.6.1.1, 2.6.1.57, 2.6.1.27
   2-Oxoglutarate + L-Tryptophan <-> L-Glutamate + Indolepyruvate  (cytosol)
   Genes: OCPOBL_04985

2. 5-Hydroxy-L-tryptophan:2-oxoglutarate aminotransferase, EC 2.6.1.1, 2.6.1.57, 2.6.1.27
   2-Oxoglutarate + 5-Hydroxy-L-tryptophan <-> L-Glutamate + 5-Hydroxyindolepyruvate  (cytosol)
   Genes: OCPOBL_04985

3. Indolelactate:NAD+ oxidoreductase, EC 1.1.1.110, 1.1.1.222
   NAD + Indolelactate <-> H+ + NADH + Indolepyruvate  (cytosol)
   Genes: OCPOBL_04210

4. Phenyllactate:NAD+ oxidoreductase, EC 1.1.1.110, 1.1.1.222
   NAD + PLCT <-> H+ + NADH + Phenylpyruvate  (cytosol)
   Genes: OCPOBL_04210

5. Phenyllactate:NADP+ oxidoreductase, EC 1.1.1.110, 1.1.1.222
   NADP + PLCT <-> H+ + NADPH + Phenylpyruvate  (cytosol)
   Genes: OCPOBL_04210

6. 4-hydroxyphenyllactate:NAD+ oxidoreductase, EC 1.1.1.110, 1.1.1.222
   NAD + HPL <-> H+ + NADH + p-hydroxyphenylpyruvate  (cytosol)
   Genes: OCPOBL_04210

7. (R)-3-(4-hydroxyphenyl)lactate:NAD+ 2-oxidoreductase, EC 1.1.1.110, 1.1.1.222
   NAD + (R)-3-(4-Hydroxyphenyl)lactate <-> H+ + NADH + p-hydroxyphenylpyruvate  (cytosol)
   Genes: OCPOBL_04210

8. 4-Hydroxyphenyllactate:NADP+ oxidoreductase, EC 1.1.1.110, 1.1.1.222
   NADP + HPL <-> H+ + NADPH + p-hydroxyphenylpyruvate  (cytosol)
   Genes: OCPOBL_04210

9. (R)-3-(4-hydroxyphenyl)lactate:NADP+ 2-oxidoreductase, EC 1.1.1.110, 1.1.1.222
   NADP + (R)-3-(4-Hydroxyphenyl)lactate <-> H+ + NADPH + p-hydroxyphenylpyruvate  (cytosol)
   Genes: OCPOBL_04210

10. 3-(aryl)acrylate reductase, EC 1.3.8.15
   (E)-Cinnamate + ETF-Reduced -> H+ + ETF-Oxidized + Phenylpropanoate  (cytosol)
   Genes: OCPOBL_18970

11. 3-(aryl)acrylate reductase, EC 1.3.8.15
   ETF-Reduced + (2E)-3-(1H-indol-3-yl)prop-2-enoate -> H+ + ETF-Oxidized + 3-(1H-indol-3-yl)propanoate  (cytosol)
   Genes: OCPOBL_18970

12. 3-(aryl)acrylate reductase, EC 1.3.8.15
   4-Coumarate + ETF-Reduced -> H+ + ETF-Oxidized + Phloretate  (cytosol)
   Genes: OCPOBL_18970

Subsystem: L-tyrosine degradation V (Stickland reaction)